Pathway: Amino sugar and nucleotide sugar metabolism - Diaphorobacter sp. MNS-0
KEGG pathway dim00520
Organism: Diaphorobacter sp. MNS-0 (Prokaryotes > Bacteria > Betaproteobacteria > Diaphorobacter)
Projected from a reference pathway through KEGG orthologs, so not all of it need apply to this organism.
Only part of this genome's gene assignments is listed here.
Class: Metabolism > Glycan biosynthesis and metabolism

UDP-MurNAc biosynthesis, Fru-6P => UDP-MurNAc (module M00995, complete in this genome):
(1) D-Fructose 6-phosphate => D-Glucosamine 6-phosphate. L-Glutamine + D-Fructose 6-phosphate <=> L-Glutamate + D-Glucosamine 6-phosphate (R00768, EC 2.6.1.16). Catalysed by glutamine---fructose-6-phosphate transaminase (isomerizing): glmS (K2L43_03425).
(2) D-Glucosamine 6-phosphate <=> alpha-D-Glucosamine 1-phosphate. alpha-D-Glucosamine 1-phosphate <=> D-Glucosamine 6-phosphate (R02060, EC 5.4.2.10). Catalysed by phosphoglucosamine mutase: glmM (K2L43_08270).
(3) alpha-D-Glucosamine 1-phosphate => N-Acetyl-alpha-D-glucosamine 1-phosphate. Acetyl-CoA + alpha-D-Glucosamine 1-phosphate <=> CoA + N-Acetyl-alpha-D-glucosamine 1-phosphate (R05332, EC 2.3.1.157). Catalysed by bifunctional UDP-N-acetylglucosamine pyrophosphorylase / glucosamine-1-phosphate N-acetyltransferase: glmU (K2L43_03400).
(4) N-Acetyl-alpha-D-glucosamine 1-phosphate => UDP-N-acetyl-alpha-D-glucosamine. UTP + N-Acetyl-alpha-D-glucosamine 1-phosphate <=> Diphosphate + UDP-N-acetyl-alpha-D-glucosamine (R00416, EC 2.7.7.23). Catalysed by bifunctional UDP-N-acetylglucosamine pyrophosphorylase / glucosamine-1-phosphate N-acetyltransferase: glmU.
(5) UDP-N-acetyl-alpha-D-glucosamine => UDP-N-acetyl-3-(1-carboxyvinyl)-D-glucosamine. Reaction R00660.
(6) UDP-N-acetyl-3-(1-carboxyvinyl)-D-glucosamine => UDP-N-acetylmuramate. UDP-N-acetylmuramate + NAD+ <=> UDP-N-acetyl-3-(1-carboxyvinyl)-D-glucosamine + NADH + H+ (R03191, EC 1.3.1.98). Catalysed by UDP-N-acetylmuramate dehydrogenase: murB (K2L43_11675). Alternatively: UDP-N-acetylmuramate + NADP+ <=> UDP-N-acetyl-3-(1-carboxyvinyl)-D-glucosamine + NADPH + H+ (R03192, EC 1.3.1.98). Catalysed by UDP-N-acetylmuramate dehydrogenase: murB.

Further reactions:
- 1,6-Anhydro-N-acetyl-beta-muramate => N-Acetylmuramic acid 6-phosphate. ATP + 1,6-Anhydro-N-acetyl-beta-muramate + H2O <=> ADP + N-Acetylmuramic acid 6-phosphate (R12755, EC 2.7.1.170). Catalysed by anhydro-N-acetylmuramic acid kinase: K2L43_03370.
- D-Glucose 1-phosphate <=> UDP-glucose. UTP + D-Glucose 1-phosphate <=> Diphosphate + UDP-glucose (R00289, EC 2.7.7.9). Catalysed by UTP--glucose-1-phosphate uridylyltransferase: galU (K2L43_12410).
- D-Mannose 6-phosphate <=> D-Mannose 1-phosphate (R01818, EC 5.4.2.8). Catalysed by phosphomannomutase: K2L43_09645.
- UDP-glucose <=> UDP-alpha-D-galactose (R00291, EC 5.1.3.2). Catalysed by UDP-glucose 4-epimerase: galE (K2L43_04030).
- Chitobiose => N-Acetyl-D-glucosamine. Chitobiose + H2O <=> 2 N-Acetyl-D-glucosamine (R00022, EC 3.2.1.52). Catalysed by beta-N-acetylhexosaminidase: nagZ (K2L43_14035).
- alpha-D-Glucose 6-phosphate <=> beta-D-Fructose 6-phosphate (R02740, EC 5.3.1.9). Catalysed by glucose-6-phosphate isomerase: pgi (K2L43_03700).
- alpha-D-Glucose 6-phosphate <=> D-Fructose 6-phosphate (R13199, EC 5.3.1.9). Catalysed by glucose-6-phosphate isomerase: pgi.
- D-Glucose 1-phosphate => dTDP-glucose. dTTP + D-Glucose 1-phosphate <=> Diphosphate + dTDP-glucose (R02328, EC 2.7.7.24). Catalysed by glucose-1-phosphate thymidylyltransferase: rfbA (K2L43_02910).

Modules complete in this genome:
- UDP-GlcNAc biosynthesis, prokaryotes, Fru-6P => UDP-GlcNAc (M00909)
- UDP-MurNAc biosynthesis, Fru-6P => UDP-MurNAc (M00995)
- UDP-MurNAc biosynthesis, anhMurNAc => UDP-MurNAc (M00996)
